One subsystem of filtered-Reactions.tbl (DriesClose/Validation-PaRMMoSaHN), a genome-scale metabolic model of an organism or community that the file does not name: 27 reactions and 4 genes.

1. Dodecanoyl-[acyl-carrier protein]:malonyl-CoA C-acyltransferase(decarboxylating, oxoacyl- and enoyl-reducing), EC 1.3.1.9
   H+ + NADH + (2E)-Dodecenoyl-[acp] -> NAD + Dodecanoyl-ACP  (cytosol)
   Genes: MAHDIM_03195 or MAHDIM_04390

2. (3R)-3-Hydroxybutanoyl-[acyl-carrier-protein] hydro-lyase, EC 4.2.1.59, 4.2.1.58, 4.2.1.60, 4.2.1.61
   (R)-3-Hydroxybutanoyl-[acyl-carrier protein] -> H2O + But-2-enoyl-[acyl-carrier protein]  (cytosol)
   Genes: MAHDIM_03190 or MAHDIM_04635

3. Butyryl-[acyl-carrier protein]:malonyl-CoA C-acyltransferase(decarboxylating, oxoacyl- and enoyl-reducing), EC 1.3.1.9
   H+ + NADH + But-2-enoyl-[acyl-carrier protein] -> NAD + Butyryl-ACP  (cytosol)
   Genes: MAHDIM_03195 or MAHDIM_04390

4. 3-hydroxyacyl-[acyl-carrier-protein] dehydratase (n-C4:0), EC 4.2.1.59, 4.2.1.58, 4.2.1.60, 4.2.1.61
   (R)-3-Hydroxyacyl-[acyl-carrier protein] <-> H2O + But-2-enoyl-[acyl-carrier protein]  (cytosol)
   Genes: MAHDIM_03190 or MAHDIM_04635

5. (3R)-3-Hydroxybutanoyl-[acyl-carrier-protein] hydro-lyase, EC 4.2.1.59, 4.2.1.58, 4.2.1.60, 4.2.1.61
   D-3-Hydroxyhexanoyl-[acp] <-> H2O + (2E)-Hexenoyl-[acp]  (cytosol)
   Genes: MAHDIM_03190 or MAHDIM_04390 or MAHDIM_04635

6. Hexanoyl-[acyl-carrier protein]:malonyl-CoA C-acyltransferase(decarboxylating, oxoacyl- and enoyl-reducing), EC 1.3.1.9
   H+ + NADH + (2E)-Hexenoyl-[acp] -> NAD + Hexanoyl-ACP  (cytosol)
   Genes: MAHDIM_03195 or MAHDIM_04390

7. (3R)-3-Hydroxypalmitoyl-[acyl-carrier-protein] hydro-lyase, EC 4.2.1.59, 4.2.1.58, 4.2.1.60, 4.2.1.61
   R-3-hydroxypalmitoyl-acyl-carrierprotein- <-> H2O + (2E)-Hexadecenoyl-[acp]  (cytosol)
   Genes: MAHDIM_03190 or MAHDIM_04390 or MAHDIM_04635

8. Hexadecanoyl-[acyl-carrier protein]:malonyl-CoA C-acyltransferase(decarboxylating, oxoacyl- and enoyl-reducing), EC 1.3.1.9
   H+ + NADH + (2E)-Hexadecenoyl-[acp] -> NAD + hexadecanoyl-acp  (cytosol)
   Genes: MAHDIM_03195 or MAHDIM_04390

9. trans hexadecenoyl-[acp] reductase, EC 1.3.1.9
   H+ + NADH + (2E)-Hexadecenoyl-[acp] -> NAD + Palmitoyl-ACP  (cytosol)
   Genes: MAHDIM_03195

10. (3R)-3-Hydroxybutanoyl-[acyl-carrier-protein] hydro-lyase, EC 4.2.1.59, 4.2.1.58, 4.2.1.60, 4.2.1.61
   (R)-3-Hydroxydecanoyl-[acyl-carrier protein] <-> H2O + (2E)-Decenoyl-[acp]  (cytosol)
   Genes: MAHDIM_03190 or MAHDIM_04390 or MAHDIM_04635

11. Decanoyl-[acyl-carrier protein]:malonyl-CoA C-acyltransferase(decarboxylating, oxoacyl- and enoyl-reducing), EC 1.3.1.9
   H+ + NADH + (2E)-Decenoyl-[acp] -> NAD + Decanoyl-ACP  (cytosol)
   Genes: MAHDIM_03195 or MAHDIM_04390

12. (3R)-3-Hydroxybutanoyl-[acyl-carrier-protein] hydro-lyase, EC 4.2.1.59, 4.2.1.58, 4.2.1.60, 4.2.1.61
   (R)-3-Hydroxyoctanoyl-[acyl-carrier protein] -> H2O + (2E)-Octenoyl-[acp]  (cytosol)
   Genes: MAHDIM_03190 or MAHDIM_04390 or MAHDIM_04635

13. Octanoyl-[acyl-carrier protein]:malonyl-CoA C-acyltransferase(decarboxylating, oxoacyl- and enoyl-reducing), EC 1.3.1.9
   H+ + NADH + (2E)-Octenoyl-[acp] -> NAD + Octanoyl-ACP  (cytosol)
   Genes: MAHDIM_03195 or MAHDIM_04390

14. (3R)-3-Hydroxypalmitoyl-[acyl-carrier-protein] hydro-lyase, EC 4.2.1.59, 4.2.1.58, 4.2.1.60, 4.2.1.61
   HMA <-> H2O + (2E)-Tetradecenoyl-[acp]  (cytosol)
   Genes: MAHDIM_03190 or MAHDIM_04390 or MAHDIM_04635

15. Tetradecanoyl-[acyl-carrier protein]:malonyl-CoA C-acyltransferase(decarboxylating, oxoacyl- and enoyl-reducing), EC 1.3.1.9
   H+ + NADH + (2E)-Tetradecenoyl-[acp] -> NAD + Myristoyl-ACP  (cytosol)
   Genes: MAHDIM_03195 or MAHDIM_04390

16. acyl-[acyl-carrier-protein]:NAD+ oxidoreductase, EC 1.3.1.9
   H+ + NADH + trans-2,3-Dehydroacyl-[acyl-carrier protein] -> NAD + Acyl-[acyl-carrier protein]  (cytosol)
   Genes: MAHDIM_03195

17. (3R)-3-Hydroxypalmitoyl-[acyl-carrier protein] hydro-lyase, EC 4.2.1.59, 4.2.1.58, 4.2.1.60, 4.2.1.61
   R-3-hydroxypalmitoyl-acyl-carrierprotein- <-> H2O + 2-Hexadecenoyl-[acyl-carrier protein]  (cytosol)
   Genes: MAHDIM_03190 or MAHDIM_04635

18. rxn07579, EC 1.3.1.9
   H+ + NADH + (2E)-Octadecenoyl-[acp] -> NAD + Stearoyl-[acyl-carrier protein]  (cytosol)
   Genes: MAHDIM_03195

19. 3-hydroxyacyl-[acyl-carrier-protein] dehydratase (n-C12:1), EC 4.2.1.59, 4.2.1.58, 4.2.1.60, 4.2.1.61
   (R)-3-hydroxy-cis-dodec-5-enoyl-[acyl-carrier protein] -> H2O + trans-3-cis-5-dodecenoyl-[acyl-carrier protein]  (cytosol)
   Genes: MAHDIM_03190 or MAHDIM_04635

20. enoyl-[acyl-carrier-protein] reductase (NADH) (n-C12:1), EC 1.3.1.9
   H+ + NADH + trans-3-cis-5-dodecenoyl-[acyl-carrier protein] <-> NAD + cis-dodec-5-enoyl-[acyl-carrier protein]  (cytosol)
   Genes: MAHDIM_03195

21. 3-hydroxyacyl-[acyl-carrier-protein] dehydratase (n-C14:1), EC 4.2.1.59, 4.2.1.58, 4.2.1.60, 4.2.1.61
   (R)-3-hydroxy-cis-myristol-7-eoyl-[acyl-carrier protein] -> H2O + trans-3-cis-7-myristoleoyl-[acyl-carrier protein]  (cytosol)
   Genes: MAHDIM_03190 or MAHDIM_04635

22. enoyl-[acyl-carrier-protein] reductase (NADH) (n-C14:1), EC 1.3.1.9
   H+ + NADH + trans-3-cis-7-myristoleoyl-[acyl-carrier protein] <-> NAD + Tetradecenoyl-ACP  (cytosol)
   Genes: MAHDIM_03195

23. 3-hydroxyacyl-[acyl-carrier-protein] dehydratase (n-C16:1), EC 4.2.1.59, 4.2.1.58, 4.2.1.60, 4.2.1.61
   (R)-3-hydroxy-cis-palm-9-eoyl-[acyl-carrier protein] -> H2O + trans-3-cis-9-palmitoleoyl-[acyl-carrier protein]  (cytosol)
   Genes: MAHDIM_03190 or MAHDIM_04635

24. enoyl-[acyl-carrier-protein] reductase (NADH) (n-C16:1), EC 1.3.1.9
   H+ + NADH + trans-3-cis-9-palmitoleoyl-[acyl-carrier protein] <-> NAD + Hexadecenoyl-ACP  (cytosol)
   Genes: MAHDIM_03195

25. 3-hydroxyacyl-[acyl-carrier-protein] dehydratase (n-C18:0), EC 4.2.1.59, 4.2.1.58, 4.2.1.60, 4.2.1.61
   R-3-Hydroxyoctadecanoyl-acyl-carrierprotein- -> H2O + trans-octadec-2-enoyl-[acyl-carrier protein]  (cytosol)
   Genes: MAHDIM_03190 or MAHDIM_04635

26. 3-hydroxyacyl-[acyl-carrier-protein] dehydratase (n-C18:1), EC 4.2.1.59, 4.2.1.58, 4.2.1.60, 4.2.1.61
   (R)-3-hydroxy-cis-vacc-11-enoyl-[acyl-carrier protein] -> H2O + trans-3-cis-11-vacceoyl-[acyl-carrier protein]  (cytosol)
   Genes: MAHDIM_03190 or MAHDIM_04635

27. enoyl-[acyl-carrier-protein] reductase (NADH) (n-C18:1), EC 1.3.1.9
   H+ + NADH + trans-3-cis-11-vacceoyl-[acyl-carrier protein] <-> NAD + Octadecenoyl-ACP  (cytosol)
   Genes: MAHDIM_03195

Genes: MAHDIM_03195, MAHDIM_04390, MAHDIM_03190, MAHDIM_04635

Subsystem: 8-amino-7-oxononanoate biosynthesis IV